EMBL GEMs Actinomyces massiliensis 4401292: Fructose and mannose metabolism
Organism: Actinomyces massiliensis 4401292
3 reactions and 2 genes.
The model file names no subsystems; reactions are grouped by the subsystem or pathway that their identifiers have in BiGG, VMH, KEGG or MetaCyc, so a group may be only a fragment of its pathway.

reaction | equation | compartment | EC | gene rule | PMID
D Fructose 1 phosphate D glyceraldehyde 3 phosphate lyase | D-Fructose 1-phosphate ⇌ Dihydroxyacetone phosphate + D-Glyceraldehyde | cytosol | 4.1.2.13 | WP_017193882.1 | -
L-rhamnose transport via proton symport | H+ [extracellular space] + L-Rhamnose [extracellular space] → H+ [cytosol] + L-Rhamnose [cytosol] | several | - | WP_008731099.1 | -
D sorbitol dehydrogenase  D fructose producing | NAD+ + D-Sorbitol → D-Fructose + H+ + NADH | cytosol | 1.1.1.15 | - | -

Genes: WP_017193882.1, WP_008731099.1